Biosynthesis of amino acids - Gloeomargarita lithophora
KEGG pathway glt01230
Organism: Gloeomargarita lithophora (Prokaryotes > Bacteria > Cyanobacteriota > Gloeomargarita)
Derived from the reference map by orthology, which does not show that the pathway is active here.
Class: Pathway map

This map presents a modular architecture of the biosynthesis pathways of twenty amino acids, which may be viewed as consisting of the core part and its extensions. The core part is the KEGG module for conversion of three-carbon compounds from glyceraldehyde-3P to pyruvate, together with the pathways around serine and glycine. This KEGG module is the most conserved one in the KEGG MODULE database and is found in almost all the completely sequenced genomes. The extensions are the pathways containing the reaction modules RM001, RM033, RM032, and RM002 for biosynthesis of branched-chain amino acids (left) and basic amino acids (bottom), and the pathways for biosynthesis of histidine and aromatic amino acids (top right). It is interesting to note that the so-called essential amino acids that cannot be synthesized in human and other organisms generally appear in these extensions. Furthermore, the bottom extension of basic amino acids appears to be most divergent containing multiple pathways for lysine biosynthesis and multiple gene sets for arginine biosynthesis.

Lysine biosynthesis, DAP aminotransferase pathway, aspartate => lysine (module M00527, complete in this genome)
(1) L-Aspartate => 4-Phospho-L-aspartate. ATP + L-Aspartate <=> ADP + 4-Phospho-L-aspartate (R00480, EC 2.7.2.4). Catalysed by aspartate kinase: lysC (GlitD10_2289).
(2) 4-Phospho-L-aspartate => L-Aspartate 4-semialdehyde. L-Aspartate 4-semialdehyde + Orthophosphate + NADP+ <=> 4-Phospho-L-aspartate + NADPH + H+ (R02291, EC 1.2.1.11). Catalysed by aspartate-semialdehyde dehydrogenase: asd (GlitD10_1099).
(3) L-Aspartate 4-semialdehyde => (2S,4S)-4-Hydroxy-2,3,4,5-tetrahydrodipicolinate. L-Aspartate 4-semialdehyde + Pyruvate <=> (2S,4S)-4-Hydroxy-2,3,4,5-tetrahydrodipicolinate + H2O (R10147, EC 4.3.3.7). Catalysed by 4-hydroxy-tetrahydrodipicolinate synthase: dapA (GlitD10_1000).
(4) (2S,4S)-4-Hydroxy-2,3,4,5-tetrahydrodipicolinate => 2,3,4,5-Tetrahydrodipicolinate. 2,3,4,5-Tetrahydrodipicolinate + NAD+ + H2O <=> (2S,4S)-4-Hydroxy-2,3,4,5-tetrahydrodipicolinate + NADH + H+ (R04198, EC 1.17.1.8). Catalysed by 4-hydroxy-tetrahydrodipicolinate reductase: dapB (GlitD10_2956). Alternatively: 2,3,4,5-Tetrahydrodipicolinate + NADP+ + H2O <=> (2S,4S)-4-Hydroxy-2,3,4,5-tetrahydrodipicolinate + NADPH + H+ (R04199, EC 1.17.1.8). Catalysed by 4-hydroxy-tetrahydrodipicolinate reductase: dapB.
(5) 2,3,4,5-Tetrahydrodipicolinate => LL-2,6-Diaminoheptanedioate. LL-2,6-Diaminoheptanedioate + 2-Oxoglutarate <=> 2,3,4,5-Tetrahydrodipicolinate + L-Glutamate + H2O (R07613, EC 2.6.1.83). Catalysed by LL-diaminopimelate aminotransferase: GlitD10_2138.
(6) LL-2,6-Diaminoheptanedioate <=> meso-2,6-Diaminoheptanedioate (R02735, EC 5.1.1.7). Catalysed by diaminopimelate epimerase: dapF (GlitD10_2034).
(7) meso-2,6-Diaminoheptanedioate => L-Lysine. meso-2,6-Diaminoheptanedioate <=> L-Lysine + CO2 (R00451, EC 4.1.1.20). Catalysed by diaminopimelate decarboxylase: lysA (GlitD10_2211).

Glycolysis, core module involving three-carbon compounds (module M00002, complete in this genome)
(1) Glycerone phosphate <=> D-Glyceraldehyde 3-phosphate. D-Glyceraldehyde 3-phosphate <=> Glycerone phosphate (R01015, EC 5.3.1.1). Catalysed by triosephosphate isomerase (TIM): tpiA (GlitD10_1958).
(2) D-Glyceraldehyde 3-phosphate <=> 3-Phospho-D-glyceroyl phosphate. D-Glyceraldehyde 3-phosphate + Orthophosphate + NAD+ <=> 3-Phospho-D-glyceroyl phosphate + NADH + H+ (R01061, EC 1.2.1.12, 1.2.1.59). Catalysed by glyceraldehyde 3-phosphate dehydrogenase (phosphorylating): gapA (GlitD10_2871); glyceraldehyde-3-phosphate dehydrogenase (NAD(P)+) (phosphorylating): gap2 (GlitD10_2467). Alternatively: D-Glyceraldehyde 3-phosphate + Orthophosphate + NADP+ <=> 3-Phospho-D-glyceroyl phosphate + NADPH + H+ (R01063, EC 1.2.1.59). Catalysed by glyceraldehyde-3-phosphate dehydrogenase (NAD(P)+) (phosphorylating): gap2.
(3) 3-Phospho-D-glyceroyl phosphate <=> 3-Phospho-D-glycerate. ATP + 3-Phospho-D-glycerate <=> ADP + 3-Phospho-D-glyceroyl phosphate (R01512, EC 2.7.2.3). Catalysed by phosphoglycerate kinase: pgk (GlitD10_1117).
(4) 3-Phospho-D-glycerate <=> 2-Phospho-D-glycerate. 2-Phospho-D-glycerate <=> 3-Phospho-D-glycerate (R01518, EC 5.4.2.12). Catalysed by 2,3-bisphosphoglycerate-independent phosphoglycerate mutase: gpmI (GlitD10_1557).
(5) 2-Phospho-D-glycerate <=> Phosphoenolpyruvate. 2-Phospho-D-glycerate <=> Phosphoenolpyruvate + H2O (R00658, EC 4.2.1.11). Catalysed by enolase 1/2/3: eno (GlitD10_1878).
(6) Phosphoenolpyruvate => Pyruvate. ATP + Pyruvate <=> ADP + Phosphoenolpyruvate (R00200, EC 2.7.1.40). Catalysed by pyruvate kinase: pyk (GlitD10_0282).

Tryptophan biosynthesis, chorismate => tryptophan (module M00023, complete in this genome)
(1) Chorismate => Anthranilate. Chorismate + Ammonia <=> Anthranilate + Pyruvate + H2O (R00985, EC 4.1.3.27). Catalysed by anthranilate synthase component I: trpE (GlitD10_0925); anthranilate synthase component II: trpG (GlitD10_2824). Alternatively: Chorismate + L-Glutamine <=> Anthranilate + Pyruvate + L-Glutamate (R00986, EC 4.1.3.27). Catalysed by anthranilate synthase component I: trpE; anthranilate synthase component II: trpG.
(2) Anthranilate => N-(5-Phospho-D-ribosyl)anthranilate. N-(5-Phospho-D-ribosyl)anthranilate + Diphosphate <=> Anthranilate + 5-Phospho-alpha-D-ribose 1-diphosphate (R01073, EC 2.4.2.18). Catalysed by anthranilate phosphoribosyltransferase: trpD (GlitD10_1243).
(3) N-(5-Phospho-D-ribosyl)anthranilate <=> 1-(2-Carboxyphenylamino)-1-deoxy-D-ribulose 5-phosphate (R03509, EC 5.3.1.24). Catalysed by phosphoribosylanthranilate isomerase: trpF (GlitD10_0878).
(4) 1-(2-Carboxyphenylamino)-1-deoxy-D-ribulose 5-phosphate => Indoleglycerol phosphate. 1-(2-Carboxyphenylamino)-1-deoxy-D-ribulose 5-phosphate <=> Indoleglycerol phosphate + CO2 + H2O (R03508, EC 4.1.1.48). Catalysed by indole-3-glycerol phosphate synthase: trpC (GlitD10_2230).
(5) Indoleglycerol phosphate => L-Tryptophan. L-Serine + Indoleglycerol phosphate <=> L-Tryptophan + D-Glyceraldehyde 3-phosphate + H2O (R02722, EC 4.2.1.20). Catalysed by tryptophan synthase alpha chain: trpA (GlitD10_1652); tryptophan synthase beta chain: trpB (GlitD10_2965).

Threonine biosynthesis, aspartate => homoserine => threonine (module M00018, complete in this genome)
(1) L-Aspartate => 4-Phospho-L-aspartate. Reaction R00480 (lysC), as in step 1 of module M00527.
(2) 4-Phospho-L-aspartate => L-Aspartate 4-semialdehyde. Reaction R02291 (asd), as in step 2 of module M00527.
(3) L-Aspartate 4-semialdehyde => L-Homoserine. L-Homoserine + NAD+ <=> L-Aspartate 4-semialdehyde + NADH + H+ (R01773, EC 1.1.1.3). Catalysed by homoserine dehydrogenase: GlitD10_1025. Alternatively: L-Homoserine + NADP+ <=> L-Aspartate 4-semialdehyde + NADPH + H+ (R01775, EC 1.1.1.3). Catalysed by homoserine dehydrogenase: GlitD10_1025.
(4) L-Homoserine => O-Phospho-L-homoserine. ATP + L-Homoserine <=> ADP + O-Phospho-L-homoserine (R01771, EC 2.7.1.39). Catalysed by homoserine kinase: thrB1 (GlitD10_2656).
(5) O-Phospho-L-homoserine => L-Threonine. O-Phospho-L-homoserine + H2O <=> L-Threonine + Orthophosphate (R01466, EC 4.2.3.1). Catalysed by threonine synthase: thrC-1 (GlitD10_1305), thrC-2 (GlitD10_2577).

Ornithine biosynthesis, glutamate => ornithine (module M00028, complete in this genome)
(1) L-Glutamate => N-Acetyl-L-glutamate. Acetyl-CoA + L-Glutamate <=> CoA + N-Acetyl-L-glutamate (R00259, EC 2.3.1.1). Catalysed by glutamate N-acetyltransferase / amino-acid N-acetyltransferase: argJ (GlitD10_2327).
(2) N-Acetyl-L-glutamate => N-Acetyl-L-glutamate 5-phosphate. ATP + N-Acetyl-L-glutamate <=> ADP + N-Acetyl-L-glutamate 5-phosphate (R02649, EC 2.7.2.8). Catalysed by acetylglutamate kinase: argB (GlitD10_1183).
(3) N-Acetyl-L-glutamate 5-phosphate => N-Acetyl-L-glutamate 5-semialdehyde. N-Acetyl-L-glutamate 5-semialdehyde + Orthophosphate + NADP+ <=> N-Acetyl-L-glutamate 5-phosphate + NADPH + H+ (R03443, EC 1.2.1.38). Catalysed by N-acetyl-gamma-glutamyl-phosphate reductase: argC (GlitD10_1857).
(4) N-Acetyl-L-glutamate 5-semialdehyde => N-Acetylornithine. N-Acetylornithine + 2-Oxoglutarate <=> N-Acetyl-L-glutamate 5-semialdehyde + L-Glutamate (R02283, EC 2.6.1.11). Catalysed by acetylornithine/N-succinyldiaminopimelate aminotransferase: argD (GlitD10_2584).
(5) N-Acetylornithine => L-Ornithine. N-Acetylornithine + L-Glutamate <=> L-Ornithine + N-Acetyl-L-glutamate (R02282, EC 2.3.1.35). Catalysed by glutamate N-acetyltransferase / amino-acid N-acetyltransferase: argJ.

Pentose phosphate pathway, non-oxidative phase, fructose-6P => ribose-5P (module M00007, complete in this genome)
(1) D-Fructose 6-phosphate + D-Glyceraldehyde 3-phosphate <=> D-Erythrose 4-phosphate + D-Xylulose 5-phosphate (R01067, EC 2.2.1.1). Catalysed by transketolase: tktB (GlitD10_0990).
(2) D-Erythrose 4-phosphate + D-Fructose 6-phosphate <=> Sedoheptulose 7-phosphate + D-Glyceraldehyde 3-phosphate. Sedoheptulose 7-phosphate + D-Glyceraldehyde 3-phosphate <=> D-Erythrose 4-phosphate + D-Fructose 6-phosphate (R08575, EC 2.2.1.2). Catalysed by transaldolase: talB (GlitD10_2519).
(3) Sedoheptulose 7-phosphate + D-Glyceraldehyde 3-phosphate <=> D-Ribose 5-phosphate + D-Xylulose 5-phosphate (R01641, EC 2.2.1.1). Catalysed by transketolase: tktB.
(4) D-Xylulose 5-phosphate <=> D-Ribulose 5-phosphate. D-Ribulose 5-phosphate <=> D-Xylulose 5-phosphate (R01529, EC 5.1.3.1). Catalysed by ribulose-phosphate 3-epimerase: GlitD10_1340.
(5) D-Ribulose 5-phosphate <=> D-Ribose 5-phosphate. D-Ribose 5-phosphate <=> D-Ribulose 5-phosphate (R01056, EC 5.3.1.6). Catalysed by ribose 5-phosphate isomerase A: rpiA (GlitD10_0894).

Citrate cycle, first carbon oxidation, oxaloacetate => 2-oxoglutarate (module M00010, complete in this genome)
(1) Oxaloacetate + Acetyl-CoA => Citrate. Citrate + CoA <=> Acetyl-CoA + H2O + Oxaloacetate (R00351, EC 2.3.3.1, 2.3.3.5). Catalysed by citrate synthase: gltA (GlitD10_0946).
(2) Citrate => Isocitrate. Citrate <=> cis-Aconitate + H2O (R01325, EC 4.2.1.3). Catalysed by aconitate hydratase 2 / 2-methylisocitrate dehydratase: acnB (GlitD10_0093). Then: Isocitrate <=> cis-Aconitate + H2O (R01900, EC 4.2.1.3). Catalysed by aconitate hydratase 2 / 2-methylisocitrate dehydratase: acnB. Alternatively: Citrate <=> Isocitrate (R01324, EC 4.2.1.3). Catalysed by aconitate hydratase 2 / 2-methylisocitrate dehydratase: acnB.
(3) Isocitrate => 2-Oxoglutarate. Isocitrate + NADP+ <=> Oxalosuccinate + NADPH + H+ (R01899, EC 1.1.1.42). Catalysed by isocitrate dehydrogenase: GlitD10_1932. Then: Oxalosuccinate <=> 2-Oxoglutarate + CO2 (R00268, EC 1.1.1.42). Catalysed by isocitrate dehydrogenase: GlitD10_1932. Alternatively: Isocitrate + NADP+ <=> 2-Oxoglutarate + CO2 + NADPH + H+ (R00267, EC 1.1.1.42). Catalysed by isocitrate dehydrogenase: GlitD10_1932.

Proline biosynthesis, glutamate => proline (module M00015, complete in this genome)
(1) L-Glutamate => L-Glutamyl 5-phosphate. ATP + L-Glutamate <=> ADP + L-Glutamyl 5-phosphate (R00239, EC 2.7.2.11). Catalysed by glutamate 5-kinase: proB (GlitD10_1319).
(2) L-Glutamyl 5-phosphate => L-Glutamate 5-semialdehyde. L-Glutamate 5-semialdehyde + Orthophosphate + NADP+ <=> L-Glutamyl 5-phosphate + NADPH + H+ (R03313, EC 1.2.1.41). Catalysed by glutamate-5-semialdehyde dehydrogenase: proA (GlitD10_2391).
(3) L-Glutamate 5-semialdehyde => (S)-1-Pyrroline-5-carboxylate. L-Glutamate 5-semialdehyde <=> (S)-1-Pyrroline-5-carboxylate + H2O (R03314). Non-enzymatic.
(4) (S)-1-Pyrroline-5-carboxylate => L-Proline. L-Proline + NADP+ <=> (S)-1-Pyrroline-5-carboxylate + NADPH + H+ (R01251, EC 1.5.1.2). Catalysed by pyrroline-5-carboxylate reductase: proC (GlitD10_1080).

Arginine biosynthesis, ornithine => arginine (module M00844, complete in this genome)
(1) Carbamoyl phosphate + L-Ornithine => L-Citrulline. Carbamoyl phosphate + L-Ornithine <=> Orthophosphate + L-Citrulline (R01398, EC 2.1.3.3). Catalysed by ornithine carbamoyltransferase: argF (GlitD10_0887).
(2) L-Citrulline + L-Aspartate => N-(L-Arginino)succinate. ATP + L-Citrulline + L-Aspartate <=> AMP + Diphosphate + N-(L-Arginino)succinate (R01954, EC 6.3.4.5). Catalysed by argininosuccinate synthase: argG (GlitD10_0870).
(3) N-(L-Arginino)succinate => L-Arginine + Fumarate. N-(L-Arginino)succinate <=> Fumarate + L-Arginine (R01086, EC 4.3.2.1). Catalysed by argininosuccinate lyase: GlitD10_2495.

Cysteine biosynthesis, serine => cysteine (module M00021, complete in this genome)
(1) L-Serine => O-Acetyl-L-serine. L-Serine + Acetyl-CoA <=> O-Acetyl-L-serine + CoA (R00586, EC 2.3.1.30). Catalysed by serine O-acetyltransferase: cysE (GlitD10_0221).
(2) O-Acetyl-L-serine + Hydrogen sulfide => L-Cysteine. O-Acetyl-L-serine + Hydrogen sulfide <=> L-Cysteine + Acetate (R00897, EC 2.5.1.47). Catalysed by cysteine synthase: cysK-1 (GlitD10_1860), cysK-2 (GlitD10_2911).

Valine/isoleucine biosynthesis, pyruvate => valine / 2-oxobutanoate => isoleucine (module M00019, partly present)
(1) Pyruvate => (S)-2-Acetolactate. (S)-2-Acetolactate + CO2 <=> 2 Pyruvate (R00226, EC 2.2.1.6). Catalysed by acetolactate synthase I/II/III large subunit: ilvG-2 (GlitD10_1089), ilvG-3 (GlitD10_1608); acetolactate synthase I/III small subunit: ilvN (GlitD10_2315).
(2) (S)-2-Acetolactate <=> 3-Hydroxy-3-methyl-2-oxobutanoic acid (R05071, EC 1.1.1.86). Catalysed by ketol-acid reductoisomerase: ilvC (GlitD10_0438).
(3) 3-Hydroxy-3-methyl-2-oxobutanoic acid => (R)-2,3-Dihydroxy-3-methylbutanoate. (R)-2,3-Dihydroxy-3-methylbutanoate + NADP+ <=> 3-Hydroxy-3-methyl-2-oxobutanoic acid + NADPH + H+ (R04440, EC 1.1.1.86). Catalysed by ketol-acid reductoisomerase: ilvC.
- Alternative to steps 2-3: (S)-2-Acetolactate => (R)-2,3-Dihydroxy-3-methylbutanoate. (R)-2,3-Dihydroxy-3-methylbutanoate + NADP+ <=> (S)-2-Acetolactate + NADPH + H+ (R04439, EC 1.1.1.86). Catalysed by ketol-acid reductoisomerase: ilvC.
(4) (R)-2,3-Dihydroxy-3-methylbutanoate => 3-Methyl-2-oxobutanoic acid. (R)-2,3-Dihydroxy-3-methylbutanoate <=> 3-Methyl-2-oxobutanoic acid + H2O (R04441, EC 4.2.1.9). Catalysed by dihydroxy-acid dehydratase: ilvD (GlitD10_2934).
(5) 3-Methyl-2-oxobutanoic acid <=> L-Valine. Reaction R01214. No gene is listed for this step.
(6) New starting compound: 2-Oxobutanoate => (S)-2-Aceto-2-hydroxybutanoate. Pyruvate + 2-Oxobutanoate <=> (S)-2-Aceto-2-hydroxybutanoate + CO2 (R08648, EC 2.2.1.6). Catalysed by acetolactate synthase I/II/III large subunit: ilvG-2, ilvG-3; acetolactate synthase I/III small subunit: ilvN.
(7) (S)-2-Aceto-2-hydroxybutanoate <=> (R)-3-Hydroxy-3-methyl-2-oxopentanoate (R05069, EC 1.1.1.86). Catalysed by ketol-acid reductoisomerase: ilvC.
(8) (R)-3-Hydroxy-3-methyl-2-oxopentanoate => (R)-2,3-Dihydroxy-3-methylpentanoate. (R)-2,3-Dihydroxy-3-methylpentanoate + NADP+ <=> (R)-3-Hydroxy-3-methyl-2-oxopentanoate + NADPH + H+ (R05068, EC 1.1.1.86). Catalysed by ketol-acid reductoisomerase: ilvC.
(9) (R)-2,3-Dihydroxy-3-methylpentanoate => (S)-3-Methyl-2-oxopentanoic acid. (R)-2,3-Dihydroxy-3-methylpentanoate <=> (S)-3-Methyl-2-oxopentanoic acid + H2O (R05070, EC 4.2.1.9). Catalysed by dihydroxy-acid dehydratase: ilvD.
(10) (S)-3-Methyl-2-oxopentanoic acid <=> L-Isoleucine. Reaction R02199. No gene is listed for this step.

Histidine biosynthesis, PRPP => histidine (module M00026, partly present)
(1) 5-Phospho-alpha-D-ribose 1-diphosphate => 1-(5-Phospho-D-ribosyl)-ATP. 1-(5-Phospho-D-ribosyl)-ATP + Diphosphate <=> ATP + 5-Phospho-alpha-D-ribose 1-diphosphate (R01071, EC 2.4.2.17). Catalysed by ATP phosphoribosyltransferase: hisG (GlitD10_2458); ATP phosphoribosyltransferase regulatory subunit: hisZ (GlitD10_0411).
(2) 1-(5-Phospho-D-ribosyl)-ATP => Phosphoribosyl-AMP. 1-(5-Phospho-D-ribosyl)-ATP + H2O <=> Phosphoribosyl-AMP + Diphosphate (R04035, EC 3.6.1.31). Catalysed by phosphoribosyl-AMP cyclohydrolase / phosphoribosyl-ATP pyrophosphohydrolase: hisIE (GlitD10_0599).
(3) Phosphoribosyl-AMP => 5-(5-Phospho-D-ribosylaminoformimino)-1-(5-phosphoribosyl)-imidazole-4-carboxamide. Phosphoribosyl-AMP + H2O <=> 5-(5-Phospho-D-ribosylaminoformimino)-1-(5-phosphoribosyl)-imidazole-4-carboxamide (R04037, EC 3.5.4.19). Catalysed by phosphoribosyl-AMP cyclohydrolase / phosphoribosyl-ATP pyrophosphohydrolase: hisIE.
(4) 5-(5-Phospho-D-ribosylaminoformimino)-1-(5-phosphoribosyl)-imidazole-4-carboxamide <=> N-(5'-Phospho-D-1'-ribulosylformimino)-5-amino-1-(5''-phospho-D-ribosyl)-4-imidazolecarboxamide (R04640, EC 5.3.1.16). Catalysed by phosphoribosylformimino-5-aminoimidazole carboxamide ribotide isomerase: hisA (GlitD10_1242).
(5) N-(5'-Phospho-D-1'-ribulosylformimino)-5-amino-1-(5''-phospho-D-ribosyl)-4-imidazolecarboxamide => D-erythro-1-(Imidazol-4-yl)glycerol 3-phosphate. N-(5'-Phospho-D-1'-ribulosylformimino)-5-amino-1-(5''-phospho-D-ribosyl)-4-imidazolecarboxamide + L-Glutamine <=> D-erythro-1-(Imidazol-4-yl)glycerol 3-phosphate + 1-(5'-Phosphoribosyl)-5-amino-4-imidazolecarboxamide + L-Glutamate (R04558, EC 4.3.2.10). Catalysed by imidazole glycerol-phosphate synthase subunit HisF: hisF-2 (GlitD10_0276); imidazole glycerol-phosphate synthase subunit HisH: hisH (GlitD10_1252).
(6) D-erythro-1-(Imidazol-4-yl)glycerol 3-phosphate => 3-(Imidazol-4-yl)-2-oxopropyl phosphate. D-erythro-1-(Imidazol-4-yl)glycerol 3-phosphate <=> 3-(Imidazol-4-yl)-2-oxopropyl phosphate + H2O (R03457, EC 4.2.1.19). Catalysed by imidazoleglycerol-phosphate dehydratase: hisB (GlitD10_0761).
(7) 3-(Imidazol-4-yl)-2-oxopropyl phosphate => L-Histidinol phosphate. L-Histidinol phosphate + 2-Oxoglutarate <=> 3-(Imidazol-4-yl)-2-oxopropyl phosphate + L-Glutamate (R03243, EC 2.6.1.9). Catalysed by histidinol-phosphate aminotransferase: hisC (GlitD10_0034).
(8) L-Histidinol phosphate => L-Histidinol. Reaction R03013. No gene is listed for this step.
(9) L-Histidinol => L-Histidinal. L-Histidinol + NAD+ <=> L-Histidinal + NADH + H+ (R03012, EC 1.1.1.23). Catalysed by histidinol dehydrogenase: hisD (GlitD10_2300).
(10) L-Histidinal => L-Histidine. L-Histidinal + H2O + NAD+ <=> L-Histidine + NADH + H+ (R01163, EC 1.1.1.23). Catalysed by histidinol dehydrogenase: hisD.

Shikimate pathway, phosphoenolpyruvate + erythrose-4P => chorismate (module M00022, partly present)
(1) Phosphoenolpyruvate + D-Erythrose 4-phosphate => 2-Dehydro-3-deoxy-D-arabino-heptonate 7-phosphate. Phosphoenolpyruvate + D-Erythrose 4-phosphate + H2O <=> 2-Dehydro-3-deoxy-D-arabino-heptonate 7-phosphate + Orthophosphate (R01826, EC 2.5.1.54). Catalysed by 3-deoxy-7-phosphoheptulonate synthase: aroA-1 (GlitD10_0192).
(2) 2-Dehydro-3-deoxy-D-arabino-heptonate 7-phosphate => 3-Dehydroquinate. 2-Dehydro-3-deoxy-D-arabino-heptonate 7-phosphate <=> 3-Dehydroquinate + Orthophosphate (R03083, EC 4.2.3.4). Catalysed by 3-dehydroquinate synthase: aroB (GlitD10_2616).
(3) 3-Dehydroquinate => 3-Dehydroshikimate. 3-Dehydroquinate <=> 3-Dehydroshikimate + H2O (R03084, EC 4.2.1.10). Catalysed by 3-dehydroquinate dehydratase II: qutE (GlitD10_2640).
(4) 3-Dehydroshikimate => Shikimate. Reaction R02413. No gene is listed for this step.
(5) Shikimate => Shikimate 3-phosphate. ATP + Shikimate <=> ADP + Shikimate 3-phosphate (R02412, EC 2.7.1.71). Catalysed by shikimate kinase: aroL (GlitD10_2861).
(6) Shikimate 3-phosphate => 5-O-(1-Carboxyvinyl)-3-phosphoshikimate. Phosphoenolpyruvate + Shikimate 3-phosphate <=> Orthophosphate + 5-O-(1-Carboxyvinyl)-3-phosphoshikimate (R03460, EC 2.5.1.19). Catalysed by 3-phosphoshikimate 1-carboxyvinyltransferase: aroA-2 (GlitD10_1503).
(7) 5-O-(1-Carboxyvinyl)-3-phosphoshikimate => Chorismate. 5-O-(1-Carboxyvinyl)-3-phosphoshikimate <=> Chorismate + Orthophosphate (R01714, EC 4.2.3.5). Catalysed by chorismate synthase: aroC (GlitD10_2274).

Phenylalanine biosynthesis, chorismate => phenylpyruvate => phenylalanine (module M00024, partly present)
(1) Chorismate <=> Prephenate (R01715, EC 5.4.99.5). Catalysed by chorismate mutase: aroH (GlitD10_0270).
(2) Prephenate => Phenylpyruvate. Prephenate <=> Phenylpyruvate + H2O + CO2 (R01373, EC 4.2.1.51). Catalysed by prephenate dehydratase: pheA2 (GlitD10_0510).
(3) Phenylpyruvate => L-Phenylalanine. L-Phenylalanine + 2-Oxoglutarate <=> Phenylpyruvate + L-Glutamate (R00694, EC 2.6.1.1, 2.6.1.9). Catalysed by aspartate aminotransferase: aspB (GlitD10_1393); histidinol-phosphate aminotransferase: hisC.

Isoleucine biosynthesis, pyruvate => 2-oxobutanoate (module M00535, partly present)
(1) Pyruvate => (R)-2-Methylmalate. Reaction R07399. No gene is listed for this step.
(2) (R)-2-Methylmalate => 2-Methylmaleate. (R)-2-Methylmalate <=> 2-Methylmaleate + H2O (R03896, EC 4.2.1.35). Catalysed by 3-isopropylmalate/(R)-2-methylmalate dehydratase large subunit: leuC (GlitD10_0731); 3-isopropylmalate/(R)-2-methylmalate dehydratase small subunit: leuD (GlitD10_1615).
(3) 2-Methylmaleate => D-erythro-3-Methylmalate. 2-Methylmaleate + H2O <=> D-erythro-3-Methylmalate (R03898, EC 4.2.1.35). Catalysed by 3-isopropylmalate/(R)-2-methylmalate dehydratase large subunit: leuC; 3-isopropylmalate/(R)-2-methylmalate dehydratase small subunit: leuD.
(4) D-erythro-3-Methylmalate => 2-Oxobutanoate. 2-Oxobutanoate + CO2 + NADH + H+ <=> D-erythro-3-Methylmalate + NAD+ (R00994, EC 1.1.1.85). Catalysed by 3-isopropylmalate dehydrogenase: leuB (GlitD10_2226).

Further reactions
- N-Succinyl-2-L-amino-6-oxoheptanedioate => N-Succinyl-LL-2,6-diaminoheptanedioate. N-Succinyl-LL-2,6-diaminoheptanedioate + 2-Oxoglutarate <=> N-Succinyl-2-L-amino-6-oxoheptanedioate + L-Glutamate (R04475, EC 2.6.1.17). Catalysed by acetylornithine/N-succinyldiaminopimelate aminotransferase: argD.
- L-Homocysteine => L-Methionine. 5-Methyltetrahydrofolate + L-Homocysteine <=> Tetrahydrofolate + L-Methionine (R00946, EC 2.1.1.13). Catalysed by 5-methyltetrahydrofolate--homocysteine methyltransferase: metH (GlitD10_0541).
- L-Methionine => S-Adenosyl-L-methionine. Orthophosphate + Diphosphate + S-Adenosyl-L-methionine <=> ATP + L-Methionine + H2O (R00177, EC 2.5.1.6). Catalysed by S-adenosylmethionine synthetase: metK (GlitD10_2381).
- D-Fructose 1,6-bisphosphate <=> D-Glyceraldehyde 3-phosphate. D-Fructose 1,6-bisphosphate <=> Glycerone phosphate + D-Glyceraldehyde 3-phosphate (R01068, EC 4.1.2.13). Catalysed by fructose-bisphosphate aldolase, class II: fbaA (GlitD10_0264); fructose-bisphosphate aldolase, class I: fbaB (GlitD10_1935).
- 3-Phospho-D-glycerate <=> 3-Phosphonooxypyruvate. 3-Phospho-D-glycerate + NAD+ <=> 3-Phosphonooxypyruvate + NADH + H+ (R01513, EC 1.1.1.95). Catalysed by D-3-phosphoglycerate dehydrogenase / 2-oxoglutarate reductase: GlitD10_1657.
- 3-(4-Hydroxyphenyl)pyruvate => L-Tyrosine. L-Tyrosine + 2-Oxoglutarate <=> 3-(4-Hydroxyphenyl)pyruvate + L-Glutamate (R00734, EC 2.6.1.1, 2.6.1.9). Catalysed by aspartate aminotransferase: aspB; histidinol-phosphate aminotransferase: hisC.
- L-Arogenate => L-Phenylalanine. L-Arogenate <=> L-Phenylalanine + H2O + CO2 (R00691, EC 4.2.1.51). Catalysed by prephenate dehydratase: pheA2.
- D-Ribose 5-phosphate => 5-Phospho-alpha-D-ribose 1-diphosphate. ATP + D-Ribose 5-phosphate <=> AMP + 5-Phospho-alpha-D-ribose 1-diphosphate (R01049, EC 2.7.6.1). Catalysed by ribose-phosphate pyrophosphokinase: prsA (GlitD10_1681).
- 3-Methyl-2-oxobutanoic acid => alpha-Isopropylmalate. alpha-Isopropylmalate + CoA <=> Acetyl-CoA + 3-Methyl-2-oxobutanoic acid + H2O (R01213, EC 2.3.3.13). Catalysed by 2-isopropylmalate synthase: leuA-1 (GlitD10_0271), leuA-2 (GlitD10_1943).
- alpha-Isopropylmalate => (2R,3S)-3-Isopropylmalate. (2R,3S)-3-Isopropylmalate <=> alpha-Isopropylmalate (R10170, EC 4.2.1.33). Catalysed by 3-isopropylmalate/(R)-2-methylmalate dehydratase large subunit: leuC; 3-isopropylmalate/(R)-2-methylmalate dehydratase small subunit: leuD.
- (2R,3S)-3-Isopropylmalate => 4-Methyl-2-oxopentanoate. (2R,3S)-3-Isopropylmalate + NAD+ <=> 4-Methyl-2-oxopentanoate + CO2 + NADH + H+ (R10052, EC 1.1.1.85). Catalysed by 3-isopropylmalate dehydrogenase: leuB.
- L-Aspartate <=> Oxaloacetate. L-Aspartate + 2-Oxoglutarate <=> Oxaloacetate + L-Glutamate (R00355, EC 2.6.1.1). Catalysed by aspartate aminotransferase: aspB.
- L-Aspartate => L-Asparagine. ATP + L-Aspartate + L-Glutamine + H2O <=> AMP + Diphosphate + L-Asparagine + L-Glutamate (R00578, EC 6.3.5.4). Catalysed by asparagine synthase (glutamine-hydrolysing): asnB (GlitD10_1859).
- L-Glutamate => L-Glutamine. ATP + L-Glutamate + Ammonia <=> ADP + Orthophosphate + L-Glutamine (R00253, EC 6.3.1.2). Catalysed by glutamine synthetase: glnA (GlitD10_2240).
- Glycine <=> L-Serine. 5,10-Methylenetetrahydrofolate + Glycine + H2O <=> Tetrahydrofolate + L-Serine (R00945, EC 2.1.2.1). Catalysed by glycine hydroxymethyltransferase: GlitD10_2917.
- (S)-1-Pyrroline-5-carboxylate => L-Proline. L-Proline + NAD+ <=> (S)-1-Pyrroline-5-carboxylate + NADH + H+ (R01248, EC 1.5.1.2). Catalysed by pyrroline-5-carboxylate reductase: proC.
- O-Phospho-L-serine => L-Cysteine. O-Phospho-L-serine + Hydrogen sulfide <=> L-Cysteine + Orthophosphate (R07274, EC 2.5.1.47). Catalysed by cysteine synthase: cysK-1, cysK-2.
- L-Histidinol => L-Histidine. L-Histidinol + 2 NAD+ + H2O <=> L-Histidine + 2 NADH + 2 H+ (R01158, EC 1.1.1.23). Catalysed by histidinol dehydrogenase: hisD.

Modules complete in this genome
- Lysine biosynthesis, DAP aminotransferase pathway, aspartate => lysine (M00527)
- Cysteine biosynthesis, serine => cysteine (M00021)
- Tryptophan biosynthesis, chorismate => tryptophan (M00023)
- Ornithine biosynthesis, glutamate => ornithine (M00028)
- Citrate cycle, first carbon oxidation, oxaloacetate => 2-oxoglutarate (M00010)
- Glycolysis, core module involving three-carbon compounds (M00002)
- PRPP biosynthesis, ribose-5P => PRPP (M00005)
- Pentose phosphate pathway, non-oxidative phase, fructose-6P => ribose-5P (M00007)
- Proline biosynthesis, glutamate => proline (M00015)
- Threonine biosynthesis, aspartate => homoserine => threonine (M00018)
- Leucine biosynthesis, 2-oxoisovalerate => 2-oxoisocaproate (M00432)
- Arginine biosynthesis, ornithine => arginine (M00844)
